Lactobacillus plantarum strain P42 (Tjmoutinho/Lactobacillus): genome-scale metabolic model of Lactiplantibacillus plantarum
File 1590.329.xml in the GitHub repository Tjmoutinho/Lactobacillus.

The model has 1117 reactions, 1157 metabolites and 678 genes. Metabolites by compartment: cytosol 1054, extracellular 103.
The model file names no subsystems; reactions are grouped by the subsystem or pathway that their identifiers have in BiGG, VMH, KEGG or MetaCyc, so a group may be only a fragment of its pathway.

Subsystems (reactions, genes):
- Reactions with no subsystem: 287, 246
- Transport: 111, 128
- Exchange and demand reactions: 104, 0
- Purine metabolism: 46, 43
- Pyrimidine metabolism: 42, 43
- Glycolysis / Gluconeogenesis: 21, 43
- Glycine, serine and threonine metabolism: 21, 29
- Arginine and proline metabolism: 20, 19
- Cysteine and methionine metabolism: 18, 18
- Fatty acid biosynthesis: 18, 5
- Porphyrin and chlorophyll metabolism: 17, 4
- Galactose metabolism: 16, 20
- Phenylalanine, tyrosine and tryptophan biosynthesis: 16, 13
- Amino sugar and nucleotide sugar metabolism: 15, 17
- Alanine, aspartate and glutamate metabolism: 14, 20
- Histidine metabolism: 14, 14
- Pentose phosphate pathway: 13, 21
- Pentose and glucuronate interconversions: 12, 17
- Pantothenate and CoA biosynthesis: 11, 8
- One carbon pool by folate: 11, 7
- Folate biosynthesis: 10, 8
- Starch and sucrose metabolism: 10, 15
- Glycerophospholipid metabolism: 10, 11
- Terpenoid backbone biosynthesis: 9, 13
- Pyruvate metabolism: 9, 18
- Fructose and mannose metabolism: 9, 11
- Propanoate metabolism: 8, 13
- Riboflavin metabolism: 8, 7
- Thiamine metabolism: 8, 7
- Nicotinate and nicotinamide metabolism: 8, 9
- Peptidoglycan biosynthesis: 7, 5
- Lysine biosynthesis: 7, 4
- Vitamin B6 metabolism: 7, 4
- Glyoxylate and dicarboxylate metabolism: 7, 7
- Naphthalene degradation: 7, 6
- Ubiquinone and other terpenoid-quinone biosynthesis: 7, 8
- Primary bile acid biosynthesis: 6, 5
- Anthocyanin biosynthesis: 6, 1
- Glutathione metabolism: 5, 5
- Sphingolipid metabolism: 5, 4
- Atrazine degradation: 4, 3
- Retinol metabolism: 4, 6
- Carbon fixation in photosynthetic organisms: 4, 7
- Streptomycin biosynthesis: 4, 5
- Methane metabolism: 3, 5
- Phenylalanine metabolism: 3, 4
- beta-Alanine metabolism: 3, 3
- Phosphonate and phosphinate metabolism: 3, 3
- Taurine and hypotaurine metabolism: 3, 6
- Inositol phosphate metabolism: 3, 2
- Geraniol degradation: 3, 1
- Steroid biosynthesis: 3, 1
- Lysine degradation: 3, 2
- Aminobenzoate degradation: 3, 2
- Valine, leucine and isoleucine degradation: 3, 1
- superpathway of chorismate metabolism: 3, 2
- Drug metabolism - cytochrome P450: 3, 5
- Tryptophan metabolism: 3, 2
- Glycerolipid metabolism: 3, 8
- D-Glutamine and D-glutamate metabolism: 3, 3
- Limonene and pinene degradation: 2, 1
- Arachidonic acid metabolism: 2, 1
- Ether lipid metabolism: 2, 1
- Polycyclic aromatic hydrocarbon degradation: 2, 1
- Chloroalkane and chloroalkene degradation: 2, 5
- Fatty Acid Degradation: 2, 5
- D-Alanine metabolism: 2, 2
- Carotenoid biosynthesis: 2, 3
- Glycosphingolipid biosynthesis - ganglio series: 2, 2
- Benzoate degradation: 2, 2
- Zeatin biosynthesis: 2, 1
- Drug metabolism - other enzymes: 2, 2
- Tyrosine metabolism: 2, 10
- Biosynthesis of siderophore group nonribosomal peptides: 1, 1
- S-adenosyl-L-methionine cycle I: 1, 1
- superpathway of purines degradation in plants: 1, 1
- homospermidine biosynthesis: 1, 1
- (aminomethyl)phosphonate degradation: 1, 1
- Tropane, piperidine and pyridine alkaloid biosynthesis: 1, 1
- pyruvate fermentation to opines: 1, 1
- L-proline biosynthesis II (from arginine): 1, 4
- poly(ribitol phosphate) wall teichoic acid biosynthesis I (B. subtilis): 1, 2
- fructan biosynthesis: 1, 2
- glycerol degradation I: 1, 5
- citrate lyase activation: 1, 1
- Clavulanic acid biosynthesis: 1, 2
- Synthesis and degradation of ketone bodies: 1, 1
- Lipoic acid metabolism: 1, 2
- succinoglycan biosynthesis: 1, 2
- Flavone and flavonol biosynthesis: 1, 2
- Butanoate metabolism: 1, 2
- rubber biosynthesis: 1, 1
- Nitrogen metabolism: 1, 1
- sophoraflavanone G biosynthesis: 1, 1
- galactitol degradation: 1, 1
- glycerol degradation V: 1, 4
- heterolactic fermentation: 1, 2
- ATP biosynthesis: 1, 4
- Citrate cycle (TCA cycle): 1, 1
- Lipopolysaccharide biosynthesis: 1, 1
- superpathway of methylglyoxal degradation: 1, 2
- aerobic respiration I (cytochrome c): 1, 1
- dibenzothiophene desulfurization: 1, 4
- lactose degradation II: 1, 1
- Cyanoamino acid metabolism: 1, 1
- ophiobolin F biosynthesis: 1, 3
- Metabolism of xenobiotics by cytochrome P450: 1, 5
- Ascorbate and aldarate metabolism: 1, 1
- L-methionine salvage from L-homocysteine: 1, 1
- L-lysine biosynthesis V: 1, 1
- Sesquiterpenoid and triterpenoid biosynthesis: 1, 1
- Styrene degradation: 1, 1
- C5-Branched dibasic acid metabolism: 1, 1
- sedoheptulose bisphosphate bypass: 1, 3
- pentose phosphate pathway (oxidative branch) I: 1, 1
- superpathway of pentose and pentitol degradation: 1, 1
- enterobacterial common antigen biosynthesis: 1, 0
- L-leucine degradation I: 1, 0
- superpathway of ergosterol biosynthesis I: 1, 0
- L-isoleucine degradation I: 1, 0

Biomass reaction GramPositiveBiomass auto biomass: 41.2914 ATP + 0.00793966 NAD + 0.00793966 NADP + 0.00793966 CoA + 0.00793966 FAD + 0.00793966 Pyridoxal phosphate + 0.00793966 S-Adenosyl-L-methionine + 0.261005 L-Glutamate + 0.00793966 Heme + 0.00793966 Mn2+ + 0.409331 Glycine + 0.00793966 Zn2+ + 0.267561 L-Alanine + 0.0424026 GTP + 0.323695 L-Lysine + 0.148326 L-Aspartate + 0.00793966 GSH + 0.00793966 Sulfate + 0.193398 L-Arginine + 0.0261242 CTP + 0.261005 L-Glutamine + 0.216753 L-Serine + 0.00793966 TPP + 0.00793966 Cu2+ + 0.113498 L-Methionine + 0.0282247 UTP + 0.00793966 Ca2+ + 0.0544956 L-Tryptophan + 0.176189 L-Phenylalanine + 41.257 H+ + 0.11104 L-Tyrosine + 0.056954 L-Cysteine + 0.00793966 Tetrahydrofolate + 0.00793966 Cl- + 0.34746 L-Leucine + 0.0149236 dATP + 0.00793966 Putrescine + 0.0819482 L-Histidine + 0.161028 L-Proline + 0.148326 L-Asparagine + 0.00793966 Co2+ + 0.307716 L-Valine + 0.186842 L-Threonine + 0.00793966 Calomide + 0.00793966 10-Formyltetrahydrofolate + 0.00793966 K+ + 0.00793966 Riboflavin + 0.0119513 dGTP + 0.00793966 Mg + 0.00793966 Spermidine + 0.270429 L-Isoleucine + 0.00793966 5-Methyltetrahydrofolate + 0.0119513 dCTP + 0.0149236 TTP + 0.00793966 Siroheme + 0.00180606 Bactoprenyl diphosphate + 0.00793966 Fe2+ + 0.00793966 fe3 + 0.00180606 tcam + 0.00793966 ACP + 0.00793966 2-Demethylmenaquinone 8 + 0.00793966 Menaquinone 8 + 0.00858713 phosphatidylethanolamine dioctadecanoyl + 0.00858713 Phosphatidylglycerol dioctadecanoyl + 0.00793966 Ubiquinone-8 + 0.00180606 Peptidoglycan polymer (n subunits) + 0.00180606 glycerol teichoic acid (n=45), linked, unsubstituted + 0.00180606 glycerol teichoic acid (n=45), linked, D-ala substituted + 0.00180606 glycerol teichoic acid (n=45), linked, glucose substituted + 0.00858713 Diisoheptadecanoylphosphatidylethanolamine + 0.00858713 Dianteisoheptadecanoylphosphatidylethanolamine + 0.00858713 Diisoheptadecanoylphosphatidylglycerol + 0.00858713 Dianteisoheptadecanoylphosphatidylglycerol + 0.00180606 Stearoyllipoteichoic acid (n=24), linked, unsubstituted + 0.00180606 Isoheptadecanoyllipoteichoic acid (n=24), linked, unsubstituted + 0.00180606 Anteisoheptadecanoyllipoteichoic acid (n=24), linked, unsubstituted + 0.00180606 Stearoyllipoteichoic acid (n=24), linked, glucose substituted + 0.00180606 Isoheptadecanoyllipoteichoic acid (n=24), linked, glucose substituted + 0.00180606 Anteisoheptadecanoyllipoteichoic acid (n=24), linked, glucose substituted + 0.00180606 Stearoyllipoteichoic acid (n=24), linked, N-acetyl-D-glucosamine + 0.00180606 Isoheptadecanoyllipoteichoic acid (n=24), linked, N-acetyl-D-glucosamine + 0.00180606 Anteisoheptadecanoyllipoteichoic acid (n=24), linked, N-acetyl-D-glucosamine + 0.00180606 Stearoyllipoteichoic acid (n=24), linked, D-alanine substituted + 0.00180606 Isoheptadecanoyllipoteichoic acid (n=24), linked, D-alanine substituted + 0.00180606 Anteisoheptadecanoyllipoteichoic acid (n=24), linked, D-alanine substituted + 0.00858713 Stearoylcardiolipin (B. subtilis) + 0.00858713 Isoheptadecanoylcardiolipin (B. subtilis) + 0.00858713 Anteisoheptadecanoylcardiolipin (B. subtilis) + Protein biosynthesis + DNA replication + RNA transcription => 45.354 H2O + 41.257 ADP + 41.2491 Phosphate + 0.184896 PPi + 0.00793966 Dimethylbenzimidazole + 0.00793966 Cobinamide + Biomass + 0.00793966 apo-ACP + 0.00722423 Peptidoglycan polymer (n-1 subunits)